1,2-dichlorobenzene degradation in an organism or community that the file does not name
Subsystem of output (mishakula-group/BioEMMA_article), a genome-scale metabolic model of an organism or community that the file does not name. It holds 4 reactions and 1 gene.

- NAD + 3,4,6-Trichloro-cis-1,2-dihydroxycyclohexa-3,5-diene -> H+ + NADH + 3,4,6-Trichlorocatechol in the cytosol. cis-1,2-dihydrobenzene-1,2-diol:NAD+ oxidoreductase (EC 1.3.1.19), encoded by BJKHBEAE_01163.
- NAD + 3-Chloro-cis-1,2-dihydroxycyclohexa-3,5-diene <-> H+ + NADH + 3-Chlorocatechol in the cytosol. cis-1,2-dihydrobenzene-1,2-diol:NAD+ oxidoreductase (EC 1.3.1.19), encoded by BJKHBEAE_01163.
- NAD + (1R,2S)-3,5-dichlorocyclohexa-3,5-diene-1,2-diol -> H+ + NADH + 3,5-Dichlorocatechol in the cytosol. RXN-9854 (EC 1.3.1.119), encoded by BJKHBEAE_01163.
- NAD + (1R,2S)-3,4-dichlorocyclohexa-3,5-diene-1,2-diol -> H+ + NADH + 3,4-dichlorocatechol in the cytosol. RXN-9879 (EC 1.3.1.119), encoded by BJKHBEAE_01163.